One subsystem of AGORA2 Curtobacterium flaccumfaciens UCD AKU, a genome-scale metabolic model of Curtobacterium flaccumfaciens UCD AKU, version 2.01: 3 reactions and 2 genes.

1. Dimethylallyltranstransferase, EC 2.5.1.1
   Dimethylallyl diphosphate + Isopentenyl diphosphate → Geranyl diphosphate + Diphosphate  (cytosol)
   Genes: g.31863.CDS.1710 and g.31863.CDS.1710 and g.31863.CDS.1710 and g.31863.CDS.1710

2. Geranyltranstransferase, EC 2.5.1.10
   Geranyl diphosphate + Isopentenyl diphosphate → Farnesyl diphosphate + Diphosphate  (cytosol)
   Genes: (g.31863.CDS.1710 and g.31863.CDS.1710 and g.31863.CDS.1710 and g.31863.CDS.1710) or g.31863.CDS.1710

3. Farnesyltranstransferase, EC 2.5.1.29
   Farnesyl diphosphate + Isopentenyl diphosphate → 2-trans,6-trans,10-trans-geranylgeranyl diphosphate(3-) + Diphosphate  (cytosol)
   Genes: g.31863.CDS.1710 or g.31863.CDS.1710 or g.31863.CDS.2241

Genes: g.31863.CDS.1710, g.31863.CDS.2241

Subsystem: Cholesterol metabolism